Glycerophospholipid metabolism in Fructilactobacillus fructivorans
Subsystem of Lactobacillus fructivorans KCTC 3543 = DSM 20203 (Tjmoutinho/Lactobacillus), a genome-scale metabolic model of Fructilactobacillus fructivorans. It holds 6 reactions and 5 genes.
The model file names no subsystems; reactions are grouped by the subsystem or pathway that their identifiers have in BiGG, VMH, KEGG or MetaCyc, so a group may be only a fragment of its pathway.

reaction | equation | compartment | EC | gene rule | PMID
ethanolamine ammonia-lyase (acetaldehyde-forming) | Aminoethanol => NH3 + Acetaldehyde | cytosol | 4.3.1.7 | 941770_._4_._peg_._1281 | -
sn-Glycerol-3-phosphate:NADP+ 2-oxidoreductase | NADP + Glycerol-3-phosphate <=> NADPH + H+ + Glycerone-phosphate | cytosol | 1.1.1.94 | 941770_._4_._peg_._758 or 941770_._4_._peg_._758 | -
sn-Glycerol-3-phosphate:NAD+ 2-oxidoreductase | NAD + Glycerol-3-phosphate <=> NADH + H+ + Glycerone-phosphate | cytosol | 1.1.1.8, 1.1.1.94 | 941770_._4_._peg_._758 or 941770_._4_._peg_._758 | -
CTP:ethanolamine-phosphate cytidylyltransferase | CTP + Phosphoethanolamine <=> PPi + CDPethanolamine | cytosol | 2.7.7.14 | 941770_._4_._peg_._108 | -
ATP:choline phosphotransferase | ATP + Choline <=> ADP + H+ + Phosphocholine | cytosol | 2.7.1.32 | 941770_._4_._peg_._181 | -
CTP:sn-glycerol-3-phosphate cytidylyltransferase | CTP + Glycerol-3-phosphate <=> PPi + CDPglycerol | cytosol | 2.7.7.39 | 941770_._4_._peg_._1105 | -

Genes: 941770_._4_._peg_._1281, 941770_._4_._peg_._758, 941770_._4_._peg_._108, 941770_._4_._peg_._181, 941770_._4_._peg_._1105